AGORA2 Cutibacterium acnes HL036PA2: Galactose metabolism
Organism: Cutibacterium acnes HL036PA2
8 reactions and 12 genes.

1. 2-dehydro-3-deoxy-6-phosphogalactonate aldolase, EC 4.1.2.21
   2-Dehydro-3-deoxy-D-galactonate 6-phosphate ⇌ Glyceraldehyde 3-phosphate + Pyruvate  (cytosol)
   Genes: HMPREF9605_RS09375 or WP_002517487.1

2. 3-Ketolactose galactohydrolase
   3-Ketolactose + H2O ⇌ 3-Keto-beta-D-galactose + beta D-glucose  (cytosol)
   Genes: HMPREF9605_RS05370 or WP_002516535.1

3. b-galactosidase, EC 3.2.1.23
   H2O + Lactose → D-Galactose + D-glucose  (cytosol)
   Genes: (HMPREF9605_RS05370 or WP_002516535.1) or (HMPREF9605_RS05370 or WP_002516535.1)

4. Galactokinase, EC 2.7.1.6
   ATP + D-Galactose → ADP + D-galactopyranose 1-phosphate + H+  (cytosol)
   Genes: WP_002518187.1 or HMPREF9605_RS11005 or WP_002515823.1 or HMPREF9605_RS06695

5. UDPglucose-Hexose-1-Phosphate Uridylyltransferase, EC 2.7.7.12
   D-galactopyranose 1-phosphate + UDPglucose ⇌ D-Glucose 1-phosphate + UDP-D-galactose(2-)  (cytosol)

6. UTP-Glucose-1-Phosphate Uridylyltransferase, EC 2.7.7.9
   D-Glucose 1-phosphate + H+ + UTP ⇌ Diphosphate + UDPglucose  (cytosol)
   Genes: WP_002516708.1 or HMPREF9605_RS08375

7. UDPglucose 4-Epimerase, EC 5.1.3.2
   UDPglucose ⇌ UDP-D-galactose(2-)  (cytosol)
   Genes: HMPREF9605_RS10380

8. 1,4-Lactone hydroxyacylhydrolase
   1,4-Lactone + H2O ⇌ 4-Hydroxyacid + H+  (cytosol)
   Genes: WP_002534223.1